One subsystem of SRR9220527.asm1 (Gibbons-Lab/2021_microbiome_course_data), a genome-scale metabolic model of an organism or community that the file does not name: 17 reactions and 13 genes.
The model file names no subsystems; reactions are grouped by the subsystem or pathway that their identifiers have in BiGG, VMH, KEGG or MetaCyc, so a group may be only a fragment of its pathway.

- 3-Sulfino-L-alanine + 2-Oxoglutarate + H+ <-> 3-Sulfinopyruvate + L-Glutamate in the cytosol. 3-sulfino-alanine transaminase (irreversible) (EC 2.6.1.1), encoded by k141_0_51. MetaNetX MNXR94980.
- Cys Gly + H2O -> L-Cysteine + Glycine in the cytosol. Alanyl aminopeptidase (cys-gly) (EC 3.4.11.1, 3.4.11.2, 3.4.11.23, 3.4.13.-, 3.4.13.18), encoded by k141_33_34 or k141_33_81 or k141_42_5. Rhea 28783, 28784; KEGG R00899; MetaNetX MNXR95828.
- L-Cysteine + H2O -> Hydrogen sulfide + Ammonium + Pyruvate in the cytosol. Cysteine Desulfhydrase (EC 4.4.1.1, 4.4.1.28, 4.4.1.8), encoded by k141_2_3 or k141_42_108. Rhea 24931, 24932; KEGG R00782; MetaNetX MNXR96994.
- O-Acetyl-L-serine + Hydrogen sulfide -> Acetate + L-Cysteine + H+ in the cytosol. Cysteine synthase (EC 2.5.1.47, 2.5.1.65), encoded by k141_15_47 or k141_2_4. Rhea 14829, 14830; KEGG R00897; MetaNetX MNXR97007.
- L-Cysteine <-> L-Alanine + Sulfur in the cytosol. Cysteine desulfurase, encoded by k141_42_5. MetaNetX MNXR138195.
- 2-Oxoglutarate + L-Cysteine -> L-Glutamate + Mercaptopyruvate in the cytosol. Cysteine transaminase (EC 2.6.1.1, 2.6.1.3), encoded by k141_0_51. Rhea 17441, 17442; KEGG R00895, R00896; MetaNetX MNXR96990.
- O-Acetyl-L-serine + Hydrogen sulfide -> Acetate + L-Cysteine + H+ in the cytosol. Cysteine synthase (EC 2.5.1.47, 2.5.1.65), encoded by k141_15_47. Rhea 14829, 14830; KEGG R00897; MetaNetX MNXR97007.
- 3-Sulfino-L-alanine + 2-Oxoglutarate + H+ -> 3-Sulfinopyruvate + L-Glutamate in the cytosol. ASPA2, encoded by k141_0_51.
- ATP + GTP + H2O + Sulfate -> Adenosine 5'-phosphosulfate + GDP + Phosphate + Diphosphate in the cytosol. Sulfate adenyltransferase (EC 2.7.7.4), encoded by k141_30_58. MetaNetX MNXR104241.
- Adenosine 5'-phosphosulfate + ATP -> ADP + H+ + 3'-Phosphoadenylyl sulfate in the cytosol. Adenylyl-sulfate kinase (EC 2.7.1.25), encoded by k141_30_58. Rhea 24152, 24153; KEGG R00509; MetaNetX MNXR95159.
- 3'-Phosphoadenylyl sulfate + Reduced thioredoxin -> 2 H+ + Adenosine 3',5'-bisphosphate + Sulfite + Oxidized thioredoxin in the cytosol. Phosphoadenylyl-sulfate reductase (thioredoxin) (EC 1.8.4.8), encoded by k141_19_96. KEGG R02021; MetaNetX MNXR102376.
- H2O + Adenosine 3',5'-bisphosphate -> AMP + Phosphate in the cytosol. 3',5'-bisphosphate nucleotidase (EC 3.1.3.7, 3.1.3.97), encoded by k141_32_8. Rhea 10040, 10041; KEGG R00188; MetaNetX MNXR96321.
- 5 H+ + 3 Nicotinamide adenine dinucleotide phosphate - reduced + Sulfite -> 3 H2O + Hydrogen sulfide + 3 Nicotinamide adenine dinucleotide phosphate in the cytosol. Sulfite reductase (NADPH2) (EC 1.8.1.2), encoded by k141_20_3. Rhea 13801, 13802; KEGG R00858; MetaNetX MNXR104650.
- Acetyl-CoA + L-Serine <-> O-Acetyl-L-serine + Coenzyme A in the cytosol. Serine O-acetyltransferase (EC 2.3.1.30), encoded by k141_17_64. Rhea 24560, 24561; KEGG R00586; MetaNetX MNXR104275.
- O-Acetyl-L-serine + Reduced thioredoxin + Thiosulfate -> Acetate + L-Cysteine + H+ + Sulfite + Oxidized thioredoxin in the cytosol. Cysteine synthase  Thiosulfate (EC 2.5.1.47, 2.5.1.49, 4.2.99.8), encoded by k141_15_47. KEGG R04859; MetaNetX MNXR95636.
- O-Acetyl-L-serine + Thiosulfate -> Acetate + S-Sulfo-L-cysteine in the cytosol. O-acetyl-L-serine sulfhydrylase (EC 2.5.1.47), encoded by k141_15_47 or k141_2_3 or k141_2_4. Rhea 30891, 30892; KEGG R03132; MetaNetX MNXR95415.
- 2 Reduced glutathione + S-Sulfo-L-cysteine -> L-Cysteine + Oxidized glutathione + H+ + Sulfite in the cytosol. S-sulfo-L-cysteine sulfite lyase, no gene assigned. MetaNetX MNXR104299.

Genes: k141_0_51, k141_30_58, k141_15_47, k141_33_34, k141_33_81, k141_42_5, k141_32_8, k141_2_3, k141_42_108, k141_2_4, k141_19_96, k141_17_64, k141_20_3

Subsystem: Cysteine Metabolism